One subsystem of lane121s003958_shovill (franciscozorrilla/soil_auxo), a genome-scale metabolic model of an organism or community that the file does not name: 3 reactions and 3 genes.
The model file names no subsystems; reactions are grouped by the subsystem or pathway that their identifiers have in BiGG, VMH, KEGG or MetaCyc, so a group may be only a fragment of its pathway.

1. Deoxyadenosine kinase, EC 2.7.1.145, 2.7.1.74, 2.7.1.76
   ATP + Deoxyadenosine => ADP + DAMP + H+  (cytosol)
   Genes: contig00010_101

2. Deoxyguanosine kinase, EC 2.7.1.113, 2.7.1.145, 2.7.1.74
   ATP + Deoxyguanosine => ADP + DGMP + H+  (cytosol)
   Genes: contig00010_100

3. Nucleoside diphosphate kinase  ATPIDP, EC 2.7.4.6
   ATP + IDP <=> ADP + ITP  (cytosol)
   Genes: contig00002_372

Subsystem: Purine metabolism